One subsystem of blankName (SysBioChalmers/Yarrowia_Multifactor), a genome-scale metabolic model of Yarrowia lipolytica CLIB122: 71 reactions and 15 genes.

reaction | equation | compartment | EC | gene rule | PMID
alkane oxidase (C10) | H+_p+1 + oxygen + decane + NADPH + 6.68677 prot_Q6CFY4 → decanol + H2O + NADP(+) | cytoplasm | - | YALI0B02544g | -
alkane oxidase (C10) (reversible) | decanol + H2O + NADP(+) + 7.21093 prot_Q6CFY4 → H+_p+1 + oxygen + decane + NADPH | cytoplasm | - | YALI0B02544g | -
alkane oxidase (C10) | H+_p+1 + oxygen + decane + NADPH + 6.08492 prot_Q6CBB8 → decanol + H2O + NADP(+) | cytoplasm | - | YALI0C20265g | -
alkane oxidase (C10) (reversible) | decanol + H2O + NADP(+) + 6.54909 prot_Q6CBB8 → H+_p+1 + oxygen + decane + NADPH | cytoplasm | - | YALI0C20265g | -
long-chain alcohol dehydrogenase (C10) (reversible) | 2 H+_p+1 + 2 NADH + decanal + 25.3466 prot_Q6C4K6 → 2 NAD + decanol + H2O | cytoplasm | - | YALI0E25982g | -
long-chain alcohol dehydrogenase (C10) | 2 NAD + decanol + H2O + 49.966 prot_Q6C4K6 → 2 H+_p+1 + 2 NADH + decanal | cytoplasm | - | YALI0E25982g | -
long-chain alcohol dehydrogenase (C10) (reversible) | 2 H+_p+1 + 2 NADH + decanal + 1.47295 prot_F2Z6H3 → 2 NAD + decanol + H2O | cytoplasm | - | YALI0B13816g | -
long-chain alcohol dehydrogenase (C10) | 2 NAD + decanol + H2O + 2.46893 prot_F2Z6H3 → 2 H+_p+1 + 2 NADH + decanal | cytoplasm | - | YALI0B13816g | -
alkane oxidase (C12) | H+_p+1 + oxygen + dodecane + NADPH + 3.82989 prot_Q6C297 → dodecanol + H2O + NADP(+) | cytoplasm | - | YALI0F09603g | -
alkane oxidase (C12) (reversible) | dodecanol + H2O + NADP(+) + 4.18849 prot_Q6C297 → H+_p+1 + oxygen + dodecane + NADPH | cytoplasm | - | YALI0F09603g | -
alkane oxidase (C12) | H+_p+1 + oxygen + dodecane + NADPH + 0.00214504 prot_Q6C7T0 → dodecanol + H2O + NADP(+) | cytoplasm | - | YALI0D25630g | -
alkane oxidase (C12) (reversible) | dodecanol + H2O + NADP(+) + 2.59129 prot_Q6C7T0 → H+_p+1 + oxygen + dodecane + NADPH | cytoplasm | - | YALI0D25630g | -
alkane oxidase (C12) | H+_p+1 + oxygen + dodecane + NADPH → dodecanol + H2O + NADP(+) | cytoplasm | - | YALI0E07787g | -
alkane oxidase (C12) (reversible) | dodecanol + H2O + NADP(+) → H+_p+1 + oxygen + dodecane + NADPH | cytoplasm | - | YALI0E07787g | -
alkane oxidase (C12) | H+_p+1 + oxygen + dodecane + NADPH + 0.00214082 prot_Q6CGT5 → dodecanol + H2O + NADP(+) | cytoplasm | - | YALI0A16379g | -
alkane oxidase (C12) (reversible) | dodecanol + H2O + NADP(+) + 1.04782 prot_Q6CGT5 → H+_p+1 + oxygen + dodecane + NADPH | cytoplasm | - | YALI0A16379g | -
alkane oxidase (C12) | H+_p+1 + oxygen + dodecane + NADPH + 1.10552 prot_Q6C5R5 → dodecanol + H2O + NADP(+) | cytoplasm | - | YALI0E15818g | -
alkane oxidase (C12) (reversible) | dodecanol + H2O + NADP(+) + 1.17733 prot_Q6C5R5 → H+_p+1 + oxygen + dodecane + NADPH | cytoplasm | - | YALI0E15818g | -
alkane oxidase (C12) | H+_p+1 + oxygen + dodecane + NADPH + 10.072 prot_Q6CAJ7 → dodecanol + H2O + NADP(+) | cytoplasm | - | YALI0D02167g | -
alkane oxidase (C12) (reversible) | dodecanol + H2O + NADP(+) + 15.5341 prot_Q6CAJ7 → H+_p+1 + oxygen + dodecane + NADPH | cytoplasm | - | YALI0D02167g | -
alkane oxidase (C12) | H+_p+1 + oxygen + dodecane + NADPH + 0.00213706 prot_Q6CGX5 → dodecanol + H2O + NADP(+) | cytoplasm | - | YALI0A15147g | -
alkane oxidase (C12) (reversible) | dodecanol + H2O + NADP(+) + 0.0793069 prot_Q6CGX5 → H+_p+1 + oxygen + dodecane + NADPH | cytoplasm | - | YALI0A15147g | -
alkane oxidase (C12) | H+_p+1 + oxygen + dodecane + NADPH + 0.00216965 prot_Q6C6P0 → dodecanol + H2O + NADP(+) | cytoplasm | - | YALI0E07766g | -
alkane oxidase (C12) (reversible) | dodecanol + H2O + NADP(+) + 0.624901 prot_Q6C6P0 → H+_p+1 + oxygen + dodecane + NADPH | cytoplasm | - | YALI0E07766g | -
long-chain alcohol dehydrogenase (C12) (reversible) | 2 H+_p+1 + 2 NADH + dodecanal + 161.373 prot_F2Z623 → 2 NAD + dodecanol + H2O | cytoplasm | - | YALI0B01848g | -
long-chain alcohol dehydrogenase (C12) | 2 NAD + dodecanol + H2O + 174.262 prot_F2Z623 → 2 H+_p+1 + 2 NADH + dodecanal | cytoplasm | - | YALI0B01848g | -
long-chain alcohol dehydrogenase (C12) (reversible) | 2 H+_p+1 + 2 NADH + dodecanal + 1.56963 prot_F2Z6H3 → 2 NAD + dodecanol + H2O | cytoplasm | - | YALI0B13816g | -
long-chain alcohol dehydrogenase (C12) | 2 NAD + dodecanol + H2O + 2.42276 prot_F2Z6H3 → 2 H+_p+1 + 2 NADH + dodecanal | cytoplasm | - | YALI0B13816g | -
alkane oxidase (C16) | H+_p+1 + oxygen + hexadecane + NADPH + 3.91882 prot_Q6C297 → hexadecanol + H2O + NADP(+) | cytoplasm | - | YALI0F09603g | -
alkane oxidase (C16) (reversible) | hexadecanol + H2O + NADP(+) + 4.1768 prot_Q6C297 → H+_p+1 + oxygen + hexadecane + NADPH | cytoplasm | - | YALI0F09603g | -
alkane oxidase (C16) | H+_p+1 + oxygen + hexadecane + NADPH + 0.00214504 prot_Q6C7T0 → hexadecanol + H2O + NADP(+) | cytoplasm | - | YALI0D25630g | -
alkane oxidase (C16) (reversible) | hexadecanol + H2O + NADP(+) + 2.48048 prot_Q6C7T0 → H+_p+1 + oxygen + hexadecane + NADPH | cytoplasm | - | YALI0D25630g | -
alkane oxidase (C16) | H+_p+1 + oxygen + hexadecane + NADPH → hexadecanol + H2O + NADP(+) | cytoplasm | - | YALI0E07787g | -
alkane oxidase (C16) (reversible) | hexadecanol + H2O + NADP(+) → H+_p+1 + oxygen + hexadecane + NADPH | cytoplasm | - | YALI0E07787g | -
alkane oxidase (C16) | H+_p+1 + oxygen + hexadecane + NADPH + 0.00214082 prot_Q6CGT5 → hexadecanol + H2O + NADP(+) | cytoplasm | - | YALI0A16379g | -
alkane oxidase (C16) (reversible) | hexadecanol + H2O + NADP(+) + 1.01569 prot_Q6CGT5 → H+_p+1 + oxygen + hexadecane + NADPH | cytoplasm | - | YALI0A16379g | -
alkane oxidase (C16) | H+_p+1 + oxygen + hexadecane + NADPH + 1.08739 prot_Q6C5R5 → hexadecanol + H2O + NADP(+) | cytoplasm | - | YALI0E15818g | -
alkane oxidase (C16) (reversible) | hexadecanol + H2O + NADP(+) + 1.14102 prot_Q6C5R5 → H+_p+1 + oxygen + hexadecane + NADPH | cytoplasm | - | YALI0E15818g | -
alkane oxidase (C16) | H+_p+1 + oxygen + hexadecane + NADPH + 11.5389 prot_Q6CAJ7 → hexadecanol + H2O + NADP(+) | cytoplasm | - | YALI0D02167g | -
alkane oxidase (C16) (reversible) | hexadecanol + H2O + NADP(+) + 15.749 prot_Q6CAJ7 → H+_p+1 + oxygen + hexadecane + NADPH | cytoplasm | - | YALI0D02167g | -
alkane oxidase (C16) | H+_p+1 + oxygen + hexadecane + NADPH + 0.00213706 prot_Q6CGX5 → hexadecanol + H2O + NADP(+) | cytoplasm | - | YALI0A15147g | -
alkane oxidase (C16) (reversible) | hexadecanol + H2O + NADP(+) + 0.0771801 prot_Q6CGX5 → H+_p+1 + oxygen + hexadecane + NADPH | cytoplasm | - | YALI0A15147g | -
alkane oxidase (C16) | H+_p+1 + oxygen + hexadecane + NADPH + 0.00216965 prot_Q6C6P0 → hexadecanol + H2O + NADP(+) | cytoplasm | - | YALI0E07766g | -
alkane oxidase (C16) (reversible) | hexadecanol + H2O + NADP(+) + 0.605612 prot_Q6C6P0 → H+_p+1 + oxygen + hexadecane + NADPH | cytoplasm | - | YALI0E07766g | -
long-chain alcohol dehydrogenase (C16) (reversible) | 2 H+_p+1 + 2 NADH + hexadecanal + 164.857 prot_F2Z623 → 2 NAD + hexadecanol + H2O | cytoplasm | - | YALI0B01848g | -
long-chain alcohol dehydrogenase (C16) | 2 NAD + hexadecanol + H2O + 177.578 prot_F2Z623 → 2 H+_p+1 + 2 NADH + hexadecanal | cytoplasm | - | YALI0B01848g | -
long-chain alcohol dehydrogenase (C16) (reversible) | 2 H+_p+1 + 2 NADH + hexadecanal + 1.7011 prot_F2Z6H3 → 2 NAD + hexadecanol + H2O | cytoplasm | - | YALI0B13816g | -
long-chain alcohol dehydrogenase (C16) | 2 NAD + hexadecanol + H2O + 2.36423 prot_F2Z6H3 → 2 H+_p+1 + 2 NADH + hexadecanal | cytoplasm | - | YALI0B13816g | -
long-chain alcohol dehydrogenase (C16) (reversible) | 2 H+_p+1 + 2 NADH + hexadecanal + 5.05919 prot_F2Z6J3 → 2 NAD + hexadecanol + H2O | cytoplasm | - | YALI0F01320g | -
long-chain alcohol dehydrogenase (C16) | 2 NAD + hexadecanol + H2O + 9.08852 prot_F2Z6J3 → 2 H+_p+1 + 2 NADH + hexadecanal | cytoplasm | - | YALI0F01320g | -
long-chain alcohol oxidase (C16) | oxygen + hexadecanol + 3.64257 prot_Q6CEP8 → hexadecanal + hydrogen peroxide | cytoplasm | - | YALI0B14014g | -
long-chain aldehyde dehydrogenase (C12) | NAD + dodecanal + H2O + 2.94042 prot_Q6C297 → 2 H+_p+1 + decanoate + NADH | cytoplasm | - | YALI0F09603g | -
long-chain aldehyde dehydrogenase (C12) | NAD + dodecanal + H2O + 1.80971 prot_Q6C7T0 → 2 H+_p+1 + decanoate + NADH | cytoplasm | - | YALI0D25630g | -
long-chain aldehyde dehydrogenase (C12) | NAD + dodecanal + H2O → 2 H+_p+1 + decanoate + NADH | cytoplasm | - | YALI0E07787g | -
long-chain aldehyde dehydrogenase (C12) | NAD + dodecanal + H2O + 0.672151 prot_Q6CGT5 → 2 H+_p+1 + decanoate + NADH | cytoplasm | - | YALI0A16379g | -
long-chain aldehyde dehydrogenase (C12) | NAD + dodecanal + H2O + 0.708343 prot_Q6C5R5 → 2 H+_p+1 + decanoate + NADH | cytoplasm | - | YALI0E15818g | -
long-chain aldehyde dehydrogenase (C12) | NAD + dodecanal + H2O + 4.95526 prot_Q6CAJ7 → 2 H+_p+1 + decanoate + NADH | cytoplasm | - | YALI0D02167g | -
long-chain aldehyde dehydrogenase (C12) | NAD + dodecanal + H2O + 0.0462906 prot_Q6CGX5 → 2 H+_p+1 + decanoate + NADH | cytoplasm | - | YALI0A15147g | -
long-chain aldehyde dehydrogenase (C12) | NAD + dodecanal + H2O + 0.394876 prot_Q6C6P0 → 2 H+_p+1 + decanoate + NADH | cytoplasm | - | YALI0E07766g | -
long-chain alcohol oxidase (C12) | oxygen + dodecanol + 3.77151 prot_Q6CEP8 → dodecanal + hydrogen peroxide | cytoplasm | - | YALI0B14014g | -
long-chain aldehyde dehydrogenase (C10) | NAD + decanal + H2O + 2.16357 prot_Q6CEP8 → 2 H+_p+1 + decanoate + NADH | cytoplasm | - | YALI0B14014g | -
long-chain aldehyde dehydrogenase (C16) | NAD + decanal + H2O + 2.70579 prot_Q6C297 → 2 H+_p+1 + decanoate + NADH | cytoplasm | - | YALI0F09603g | -
long-chain aldehyde dehydrogenase (C16) | NAD + decanal + H2O + 1.68065 prot_Q6C7T0 → 2 H+_p+1 + decanoate + NADH | cytoplasm | - | YALI0D25630g | -
long-chain aldehyde dehydrogenase (C16) | NAD + decanal + H2O → 2 H+_p+1 + decanoate + NADH | cytoplasm | - | YALI0E07787g | -
long-chain aldehyde dehydrogenase (C16) | NAD + decanal + H2O + 0.632419 prot_Q6CGT5 → 2 H+_p+1 + decanoate + NADH | cytoplasm | - | YALI0A16379g | -
long-chain aldehyde dehydrogenase (C16) | NAD + decanal + H2O + 0.64096 prot_Q6C5R5 → 2 H+_p+1 + decanoate + NADH | cytoplasm | - | YALI0E15818g | -
long-chain aldehyde dehydrogenase (C16) | NAD + decanal + H2O + 4.73675 prot_Q6CAJ7 → 2 H+_p+1 + decanoate + NADH | cytoplasm | - | YALI0D02167g | -
long-chain aldehyde dehydrogenase (C16) | NAD + decanal + H2O + 0.0420696 prot_Q6CGX5 → 2 H+_p+1 + decanoate + NADH | cytoplasm | - | YALI0A15147g | -
long-chain aldehyde dehydrogenase (C16) | NAD + decanal + H2O + 0.370552 prot_Q6C6P0 → 2 H+_p+1 + decanoate + NADH | cytoplasm | - | YALI0E07766g | -
long-chain alcohol oxidase (C10) | oxygen + decanol + 7.21093 prot_Q6CFY4 → decanal + hydrogen peroxide | cytoplasm | - | YALI0B02544g | -
long-chain alcohol oxidase (C10) | oxygen + decanol + 6.54909 prot_Q6CBB8 → decanal + hydrogen peroxide | cytoplasm | - | YALI0C20265g | -

Subsystem: Alkane metabolism